A KEGG organism pathway
Organism: Enterobacter hormaechei subsp. xiangfangensis 34399 (Prokaryotes > Bacteria > Enterobacteria > Enterobacter)
Derived from the reference map by orthology, which does not show that the pathway is active here.

## Reactions
O-1-Alk-1-enyl-2-acyl-sn-glycero-3-phosphoethanolamine => 1-(1-Alkenyl)-sn-glycero-3-phosphoethanolamine. O-1-Alk-1-enyl-2-acyl-sn-glycero-3-phosphoethanolamine + H2O <=> 1-(1-Alkenyl)-sn-glycero-3-phosphoethanolamine + Carboxylate (R07379, EC 3.1.1.4). Catalysed by phospholipase A1/A2: LI66_00980.
1-Radyl-2-acyl-sn-glycero-3-phosphocholine => 1-Organyl-2-lyso-sn-glycero-3-phosphocholine. 1-Radyl-2-acyl-sn-glycero-3-phosphocholine + H2O <=> 1-Organyl-2-lyso-sn-glycero-3-phosphocholine + Carboxylate (R07387, EC 3.1.1.4). Catalysed by phospholipase A1/A2: LI66_00980.

This pathway is Ether lipid metabolism - Enterobacter hormaechei subsp. xiangfangensis 34399.
KEGG pathway eclx00565
Class: Metabolism > Lipid metabolism
